B_thetaiotaomicron_VPI5482 (cumbof/muODE): poly(ribitol phosphate) wall teichoic acid biosynthesis I (B. subtilis)
Organism: an organism or community that the file does not name
4 reactions and 7 genes.

- H2O + ATP → H+ + ADP + Phosphate in the cytosol. ATP phosphohydrolase (protein-secreting) (EC 7.1.2.2), encoded by NC_004663_1_1334 or NC_004663_1_737 or NC_004663_1_119 or NC_004663_1_1326 or NC_004663_1_823.
- H2O + UDP-N-acetylglucosamine → UDP + N-Acetyl-D-mannosamine in the cytosol. UDP-N-acetyl-D-glucosamine 2-epimerase (EC 5.1.3.14), encoded by NC_004663_1_610.
- UDP-N-acetylglucosamine ⇌ UDP-N-acetyl-D-mannosamine in the cytosol. UDP-N-acetyl-D-glucosamine 2-epimerase (EC 5.1.3.14), encoded by NC_004663_1_3010 or NC_004663_1_610.
- H2O + UDP-N-acetyl-D-mannosamine → UDP + N-Acetyl-D-mannosamine in the cytosol. N-acetyl-D-mannosamine N-acetylmannosaminohydrolase (EC 5.1.3.14), encoded by NC_004663_1_3010 or NC_004663_1_610.

Genes: NC_004663_1_1334, NC_004663_1_737, NC_004663_1_119, NC_004663_1_1326, NC_004663_1_823, NC_004663_1_610, NC_004663_1_3010